Metabolic pathways - Glaciimonas sp. PAMC28666 (part 3 of 9)
KEGG pathway glc01100
Organism: Glaciimonas sp. PAMC28666 (Prokaryotes > Bacteria > Betaproteobacteria > Glaciimonas)
The steps and any description are KEGG's general ones. This genome's genes are matched to them by orthology.

Benzoate degradation, benzoate => catechol / methylbenzoate => methylcatechol (module M00551, complete in this genome)
(1) Benzoate <=> (1R,6S)-1,6-Dihydroxycyclohexa-2,4-diene-1-carboxylate. Benzoate + NADH + H+ + Oxygen <=> (1R,6S)-1,6-Dihydroxycyclohexa-2,4-diene-1-carboxylate + NAD+ (R05621, EC 1.14.12.10). Catalysed by benzoate/toluate 1,2-dioxygenase subunit alpha: benA (JQN73_16195); benzoate/toluate 1,2-dioxygenase subunit beta: benB (JQN73_16190); benzoate/toluate 1,2-dioxygenase reductase component: JQN73_16185.
(2) (1R,6S)-1,6-Dihydroxycyclohexa-2,4-diene-1-carboxylate <=> Catechol. (1R,6S)-1,6-Dihydroxycyclohexa-2,4-diene-1-carboxylate + NAD+ <=> Catechol + NADH + CO2 + H+ (R00813, EC 1.3.1.25). Catalysed by dihydroxycyclohexadiene carboxylate dehydrogenase: JQN73_16180.
(3) New starting compound: Toluate <=> cis-1,2-Dihydroxy-4-methylcyclohexa-3,5-diene-1-carboxylate. Toluate + Oxygen + NADH + H+ <=> cis-1,2-Dihydroxy-4-methylcyclohexa-3,5-diene-1-carboxylate + NAD+ (R05290, EC 1.14.12.-). Catalysed by benzoate/toluate 1,2-dioxygenase subunit alpha: benA; benzoate/toluate 1,2-dioxygenase subunit beta: benB; benzoate/toluate 1,2-dioxygenase reductase component: JQN73_16185.
(4) cis-1,2-Dihydroxy-4-methylcyclohexa-3,5-diene-1-carboxylate <=> 4-Methylcatechol. cis-1,2-Dihydroxy-4-methylcyclohexa-3,5-diene-1-carboxylate + NAD+ <=> 4-Methylcatechol + CO2 + NADH + H+ (R05292, EC 1.3.1.67). Catalysed by dihydroxycyclohexadiene carboxylate dehydrogenase: JQN73_16180.
(5) New starting compound: o-Toluate <=> 1,2-Dihydroxy-6-methylcyclohexa-3,5-dienecarboxylate. o-Toluate + Oxygen + NADH + H+ <=> 1,2-Dihydroxy-6-methylcyclohexa-3,5-dienecarboxylate + NAD+ (R05428, EC 1.14.12.-). Catalysed by benzoate/toluate 1,2-dioxygenase subunit alpha: benA; benzoate/toluate 1,2-dioxygenase subunit beta: benB; benzoate/toluate 1,2-dioxygenase reductase component: JQN73_16185.
(6) 1,2-Dihydroxy-6-methylcyclohexa-3,5-dienecarboxylate <=> 2,3-Dihydroxytoluene. 1,2-Dihydroxy-6-methylcyclohexa-3,5-dienecarboxylate + NAD+ <=> 2,3-Dihydroxytoluene + NADH + CO2 + H+ (R05314, EC 1.3.1.68). Catalysed by dihydroxycyclohexadiene carboxylate dehydrogenase: JQN73_16180.
(7) New starting compound: m-Methylbenzoate <=> 1,6-Dihydroxy-5-methylcyclohexa-2,4-dienecarboxylate. m-Methylbenzoate + NADH + Oxygen + H+ <=> 1,6-Dihydroxy-5-methylcyclohexa-2,4-dienecarboxylate + NAD+ (R05665, EC 1.14.12.-). Catalysed by benzoate/toluate 1,2-dioxygenase subunit alpha: benA; benzoate/toluate 1,2-dioxygenase subunit beta: benB; benzoate/toluate 1,2-dioxygenase reductase component: JQN73_16185.
(8) 1,6-Dihydroxy-5-methylcyclohexa-2,4-dienecarboxylate <=> 2,3-Dihydroxytoluene. 1,6-Dihydroxy-5-methylcyclohexa-2,4-dienecarboxylate + NAD+ <=> 2,3-Dihydroxytoluene + CO2 + NADH + H+ (R05309, EC 1.3.1.-). Catalysed by dihydroxycyclohexadiene carboxylate dehydrogenase: JQN73_16180.

PreQ1 biosynthesis, GTP => 7-Aminomethyl-7-deazaguanine (module M00988, complete in this genome)
(1) GTP <=> Formamidopyrimidine nucleoside triphosphate. Reaction R00428 (JQN73_09265), as in step 1 of module M00126.
(2) Formamidopyrimidine nucleoside triphosphate <=> 2,5-Diaminopyrimidine nucleoside triphosphate. Reaction R05046 (JQN73_09265), as in step 2 of module M00126.
(3) 2,5-Diaminopyrimidine nucleoside triphosphate <=> 2,5-Diamino-6-(5'-triphosphoryl-3',4'-trihydroxy-2'-oxopentyl)-amino-4-oxopyrimidine. Reaction R05048 (JQN73_09265), as in step 3 of module M00126.
(4) 2,5-Diamino-6-(5'-triphosphoryl-3',4'-trihydroxy-2'-oxopentyl)-amino-4-oxopyrimidine <=> 7,8-Dihydroneopterin 3'-triphosphate. Reaction R04639 (JQN73_09265), as in step 4 of module M00126.
(5) 7,8-Dihydroneopterin 3'-triphosphate <=> 6-Carboxy-5,6,7,8-tetrahydropterin. 7,8-Dihydroneopterin 3'-triphosphate + H2O <=> 6-Carboxy-5,6,7,8-tetrahydropterin + Acetaldehyde + Triphosphate (R09959, EC 4.1.2.50). Catalysed by 6-pyruvoyltetrahydropterin/6-carboxytetrahydropterin synthase: queD (JQN73_22230).
(6) 6-Carboxy-5,6,7,8-tetrahydropterin <=> 7-Carboxy-7-carbaguanine. 6-Carboxy-5,6,7,8-tetrahydropterin <=> 7-Carboxy-7-carbaguanine + Ammonia (R10002, EC 4.3.99.3). Catalysed by 7-carboxy-7-deazaguanine synthase: queE (JQN73_22235).
(7) 7-Carboxy-7-carbaguanine <=> 7-Cyano-7-carbaguanine. 2 ATP + Ammonia + 7-Carboxy-7-carbaguanine <=> 2 AMP + 2 Diphosphate + 7-Cyano-7-carbaguanine (R09978, EC 6.3.4.20). Catalysed by 7-cyano-7-deazaguanine synthase: queC (JQN73_06970).
(8) 7-Cyano-7-carbaguanine <=> 7-Aminomethyl-7-carbaguanine. 7-Aminomethyl-7-carbaguanine + 2 NADP+ <=> 7-Cyano-7-carbaguanine + 2 NADPH + 2 H+ (R07605, EC 1.7.1.13). Catalysed by 7-cyano-7-deazaguanine reductase: queF (JQN73_11105).

Shikimate pathway, phosphoenolpyruvate + erythrose-4P => chorismate (module M00022, complete in this genome)
(1) Phosphoenolpyruvate + D-Erythrose 4-phosphate <=> 2-Dehydro-3-deoxy-D-arabino-heptonate 7-phosphate. Phosphoenolpyruvate + D-Erythrose 4-phosphate + H2O <=> 2-Dehydro-3-deoxy-D-arabino-heptonate 7-phosphate + Orthophosphate (R01826, EC 2.5.1.54). Catalysed by 3-deoxy-7-phosphoheptulonate synthase: aroG (JQN73_14760).
(2) 2-Dehydro-3-deoxy-D-arabino-heptonate 7-phosphate <=> 3-Dehydroquinate. 2-Dehydro-3-deoxy-D-arabino-heptonate 7-phosphate <=> 3-Dehydroquinate + Orthophosphate (R03083, EC 4.2.3.4). Catalysed by shikimate kinase / 3-dehydroquinate synthase: aroB (JQN73_10180).
(3) 3-Dehydroquinate <=> 3-Dehydroshikimate. 3-Dehydroquinate <=> 3-Dehydroshikimate + H2O (R03084, EC 4.2.1.10). Catalysed by 3-dehydroquinate dehydratase II: aroQ (JQN73_12220), aroQ (JQN73_20780).
(4) 3-Dehydroshikimate <=> Shikimate. Shikimate + NADP+ <=> 3-Dehydroshikimate + NADPH + H+ (R02413, EC 1.1.1.25). Catalysed by shikimate dehydrogenase: aroE (JQN73_12260).
(5) Shikimate <=> Shikimate 3-phosphate. ATP + Shikimate <=> ADP + Shikimate 3-phosphate (R02412, EC 2.7.1.71). Catalysed by shikimate kinase / 3-dehydroquinate synthase: aroB.
(6) Shikimate 3-phosphate <=> 5-O-(1-Carboxyvinyl)-3-phosphoshikimate. Phosphoenolpyruvate + Shikimate 3-phosphate <=> Orthophosphate + 5-O-(1-Carboxyvinyl)-3-phosphoshikimate (R03460, EC 2.5.1.19). Catalysed by 3-phosphoshikimate 1-carboxyvinyltransferase: aroA (JQN73_05490).
(7) 5-O-(1-Carboxyvinyl)-3-phosphoshikimate <=> Chorismate. 5-O-(1-Carboxyvinyl)-3-phosphoshikimate <=> Chorismate + Orthophosphate (R01714, EC 4.2.3.5). Catalysed by chorismate synthase: aroC (JQN73_03585).

Betaine degradation, bacteria, betaine => pyruvate (module M00975, complete in this genome)
(1) Betaine <=> N,N-Dimethylglycine. Betaine + NADH + H+ + Oxygen <=> N,N-Dimethylglycine + NAD+ + Formaldehyde + H2O (R13016, EC 1.14.13.251). Catalysed by glycine betaine monooxygenase A: JQN73_15200; glycine betaine monooxygenase B: JQN73_15205.
(2) N,N-Dimethylglycine <=> Sarcosine. N,N-Dimethylglycine + 2 Oxidized ferredoxin + H2O <=> Sarcosine + Formaldehyde + 2 Reduced ferredoxin + 2 H+ (R13028, EC 1.5.7.3). Catalysed by N,N-dimethylglycine/sarcosine dehydrogenase: JQN73_15180; N,N-dimethylglycine/sarcosine dehydrogenase ferredoxin subunit: JQN73_15185; N,N-dimethylglycine/sarcosine catabolism electron transfer flavoprotein subunit alpha: JQN73_15190; N,N-dimethylglycine/sarcosine catabolism electron transfer flavoprotein subunit beta: JQN73_15195.
(3) Sarcosine <=> Glycine. Sarcosine + H2O + Oxygen <=> Glycine + Formaldehyde + Hydrogen peroxide (R00610, EC 1.5.3.1). Catalysed by sarcosine oxidase, subunit alpha: JQN73_15265; sarcosine oxidase, subunit beta: JQN73_15255; sarcosine oxidase, subunit delta: JQN73_15260; sarcosine oxidase, subunit gamma: JQN73_15270. Alternatively: Sarcosine + Tetrahydrofolate + Oxygen <=> Glycine + 5,10-Methylenetetrahydrofolate + Hydrogen peroxide (R12967, EC 1.5.3.24). Catalysed by sarcosine oxidase, subunit alpha: JQN73_15265; sarcosine oxidase, subunit beta: JQN73_15255; sarcosine oxidase, subunit delta: JQN73_15260; sarcosine oxidase, subunit gamma: JQN73_15270. Alternatively: Sarcosine + 2 Oxidized ferredoxin + H2O <=> Glycine + Formaldehyde + 2 Reduced ferredoxin + 2 H+ (R13029, EC 1.5.7.3). Catalysed by N,N-dimethylglycine/sarcosine dehydrogenase: JQN73_15180; N,N-dimethylglycine/sarcosine dehydrogenase ferredoxin subunit: JQN73_15185; N,N-dimethylglycine/sarcosine catabolism electron transfer flavoprotein subunit alpha: JQN73_15190; N,N-dimethylglycine/sarcosine catabolism electron transfer flavoprotein subunit beta: JQN73_15195.
(4) Glycine <=> L-Serine. 5,10-Methylenetetrahydrofolate + Glycine + H2O <=> Tetrahydrofolate + L-Serine (R00945, EC 2.1.2.1). Catalysed by glycine hydroxymethyltransferase: JQN73_14420, JQN73_15165.
(5) L-Serine <=> Pyruvate. L-Serine <=> Pyruvate + Ammonia (R00220, EC 4.3.1.17, 4.3.1.19). Catalysed by L-serine dehydratase: JQN73_15250, JQN73_21605; threonine dehydratase: ilvA (JQN73_11110); L-serine/L-threonine ammonia-lyase: JQN73_09035.

UDP-MurNAc biosynthesis, Fru-6P => UDP-MurNAc (module M00995, complete in this genome)
(1) D-Fructose 6-phosphate <=> D-Glucosamine 6-phosphate. L-Glutamine + D-Fructose 6-phosphate <=> L-Glutamate + D-Glucosamine 6-phosphate (R00768, EC 2.6.1.16). Catalysed by glutamine---fructose-6-phosphate transaminase (isomerizing): JQN73_01770, glmS (JQN73_09760), JQN73_18475.
(2) D-Glucosamine 6-phosphate <=> alpha-D-Glucosamine 1-phosphate. alpha-D-Glucosamine 1-phosphate <=> D-Glucosamine 6-phosphate (R02060, EC 5.4.2.10). Catalysed by phosphoglucosamine mutase: glmM (JQN73_19055).
(3) alpha-D-Glucosamine 1-phosphate <=> N-Acetyl-alpha-D-glucosamine 1-phosphate. Acetyl-CoA + alpha-D-Glucosamine 1-phosphate <=> CoA + N-Acetyl-alpha-D-glucosamine 1-phosphate (R05332, EC 2.3.1.157). Catalysed by bifunctional UDP-N-acetylglucosamine pyrophosphorylase / glucosamine-1-phosphate N-acetyltransferase: glmU (JQN73_09770).
(4) N-Acetyl-alpha-D-glucosamine 1-phosphate <=> UDP-N-acetyl-alpha-D-glucosamine. UTP + N-Acetyl-alpha-D-glucosamine 1-phosphate <=> Diphosphate + UDP-N-acetyl-alpha-D-glucosamine (R00416, EC 2.7.7.23). Catalysed by bifunctional UDP-N-acetylglucosamine pyrophosphorylase / glucosamine-1-phosphate N-acetyltransferase: glmU.
(5) UDP-N-acetyl-alpha-D-glucosamine <=> UDP-N-acetyl-3-(1-carboxyvinyl)-D-glucosamine. Phosphoenolpyruvate + UDP-N-acetyl-alpha-D-glucosamine <=> UDP-N-acetyl-3-(1-carboxyvinyl)-D-glucosamine + Orthophosphate (R00660, EC 2.5.1.7). Catalysed by UDP-N-acetylglucosamine 1-carboxyvinyltransferase: murA (JQN73_06185).
(6) UDP-N-acetyl-3-(1-carboxyvinyl)-D-glucosamine <=> UDP-N-acetylmuramate. UDP-N-acetylmuramate + NAD+ <=> UDP-N-acetyl-3-(1-carboxyvinyl)-D-glucosamine + NADH + H+ (R03191, EC 1.3.1.98). Catalysed by UDP-N-acetylmuramate dehydrogenase: murB (JQN73_14775). Alternatively: UDP-N-acetylmuramate + NADP+ <=> UDP-N-acetyl-3-(1-carboxyvinyl)-D-glucosamine + NADPH + H+ (R03192, EC 1.3.1.98). Catalysed by UDP-N-acetylmuramate dehydrogenase: murB.

Tryptophan biosynthesis, chorismate => tryptophan (module M00023, complete in this genome)
(1) Chorismate <=> Anthranilate. Chorismate + Ammonia <=> Anthranilate + Pyruvate + H2O (R00985, EC 4.1.3.27). Catalysed by anthranilate synthase component I: JQN73_11810; anthranilate synthase component II: JQN73_11520. Alternatively: Chorismate + L-Glutamine <=> Anthranilate + Pyruvate + L-Glutamate (R00986, EC 4.1.3.27). Catalysed by anthranilate synthase component I: JQN73_11810; anthranilate synthase component II: JQN73_11520.
(2) Anthranilate <=> N-(5-Phospho-D-ribosyl)anthranilate. N-(5-Phospho-D-ribosyl)anthranilate + Diphosphate <=> Anthranilate + 5-Phospho-alpha-D-ribose 1-diphosphate (R01073, EC 2.4.2.18). Catalysed by anthranilate phosphoribosyltransferase: trpD (JQN73_11515).
(3) N-(5-Phospho-D-ribosyl)anthranilate <=> 1-(2-Carboxyphenylamino)-1-deoxy-D-ribulose 5-phosphate (R03509, EC 5.3.1.24). Catalysed by phosphoribosylanthranilate isomerase: JQN73_21255.
(4) 1-(2-Carboxyphenylamino)-1-deoxy-D-ribulose 5-phosphate <=> Indoleglycerol phosphate. 1-(2-Carboxyphenylamino)-1-deoxy-D-ribulose 5-phosphate <=> Indoleglycerol phosphate + CO2 + H2O (R03508, EC 4.1.1.48). Catalysed by indole-3-glycerol phosphate synthase: trpC (JQN73_11510).
(5) Indoleglycerol phosphate <=> L-Tryptophan. L-Serine + Indoleglycerol phosphate <=> L-Tryptophan + D-Glyceraldehyde 3-phosphate + H2O (R02722, EC 4.2.1.20). Catalysed by tryptophan synthase alpha chain: JQN73_21245; tryptophan synthase beta chain: trpB (JQN73_21250).

Ornithine biosynthesis, glutamate => ornithine (module M00028, complete in this genome)
(1) L-Glutamate <=> N-Acetyl-L-glutamate. Acetyl-CoA + L-Glutamate <=> CoA + N-Acetyl-L-glutamate (R00259, EC 2.3.1.1). Catalysed by glutamate N-acetyltransferase / amino-acid N-acetyltransferase: argJ (JQN73_06525); amino-acid N-acetyltransferase: argA (JQN73_03820).
(2) N-Acetyl-L-glutamate <=> N-Acetyl-L-glutamate 5-phosphate. ATP + N-Acetyl-L-glutamate <=> ADP + N-Acetyl-L-glutamate 5-phosphate (R02649, EC 2.7.2.8). Catalysed by acetylglutamate kinase: argB (JQN73_07910).
(3) N-Acetyl-L-glutamate 5-phosphate <=> N-Acetyl-L-glutamate 5-semialdehyde. N-Acetyl-L-glutamate 5-semialdehyde + Orthophosphate + NADP+ <=> N-Acetyl-L-glutamate 5-phosphate + NADPH + H+ (R03443, EC 1.2.1.38). Catalysed by N-acetyl-gamma-glutamyl-phosphate reductase: JQN73_06695.
(4) N-Acetyl-L-glutamate 5-semialdehyde <=> N-Acetylornithine. N-Acetylornithine + 2-Oxoglutarate <=> N-Acetyl-L-glutamate 5-semialdehyde + L-Glutamate (R02283, EC 2.6.1.11). Catalysed by acetylornithine/N-succinyldiaminopimelate aminotransferase: JQN73_04630.
(5) N-Acetylornithine <=> L-Ornithine. N-Acetylornithine + H2O <=> Acetate + L-Ornithine (R00669, EC 3.5.1.16). Catalysed by acetylornithine deacetylase: argE (JQN73_06835), argE (JQN73_16645). Alternatively: N-Acetylornithine + L-Glutamate <=> L-Ornithine + N-Acetyl-L-glutamate (R02282, EC 2.3.1.35). Catalysed by glutamate N-acetyltransferase / amino-acid N-acetyltransferase: argJ.

Glyoxylate cycle (module M00012, complete in this genome)
(1) Acetyl-CoA + Oxaloacetate <=> Citrate. Reaction R00351 (gltA, prpC), as in step 1 of module M00009.
(2) Citrate <=> cis-Aconitate. Reaction R01325 (acnA), as in step 2 of module M00009.
(3) cis-Aconitate <=> Isocitrate. Reaction R01900 (acnA), as in step 2 of module M00009.
(4) Isocitrate <=> Glyoxylate. Isocitrate <=> Succinate + Glyoxylate (R00479, EC 4.1.3.1). Catalysed by isocitrate/methylisocitrate lyase: JQN73_09745.
(5) Acetyl-CoA + Glyoxylate <=> (S)-Malate. (S)-Malate + CoA <=> Acetyl-CoA + H2O + Glyoxylate (R00472, EC 2.3.3.9). Catalysed by malate synthase: JQN73_00280.
(6) (S)-Malate <=> Oxaloacetate. Reaction R00342 (JQN73_19935), as in step 10 of module M00009.

Threonine biosynthesis, aspartate => homoserine => threonine (module M00018, complete in this genome)
(1) L-Aspartate <=> 4-Phospho-L-aspartate. Reaction R00480 (JQN73_01270), as in step 1 of module M00016.
(2) 4-Phospho-L-aspartate <=> L-Aspartate 4-semialdehyde. Reaction R02291 (asd), as in step 2 of module M00016.
(3) L-Aspartate 4-semialdehyde <=> L-Homoserine. L-Homoserine + NAD+ <=> L-Aspartate 4-semialdehyde + NADH + H+ (R01773, EC 1.1.1.3). Catalysed by homoserine dehydrogenase: JQN73_19290. Alternatively: L-Homoserine + NADP+ <=> L-Aspartate 4-semialdehyde + NADPH + H+ (R01775, EC 1.1.1.3). Catalysed by homoserine dehydrogenase: JQN73_19290.
(4) L-Homoserine <=> O-Phospho-L-homoserine. ATP + L-Homoserine <=> ADP + O-Phospho-L-homoserine (R01771, EC 2.7.1.39). Catalysed by homoserine kinase type II: JQN73_11955.
(5) O-Phospho-L-homoserine <=> L-Threonine. O-Phospho-L-homoserine + H2O <=> L-Threonine + Orthophosphate (R01466, EC 4.2.3.1). Catalysed by threonine synthase: JQN73_00975.

Pyrimidine deoxyribonucleotide biosynthesis, UDP => dTTP (module M00938, complete in this genome)
(1) UDP <=> dUDP. Reaction R02018 (JQN73_10675, JQN73_10680), as in step 7 of module M00053.
(2) dUDP <=> dUTP. Reaction R02331 (ndk), as in step 8 of module M00053.
(3) dUTP <=> dUMP. dUTP + H2O <=> dUMP + Diphosphate (R02100, EC 3.6.1.23). Catalysed by dUTP diphosphatase: dut (JQN73_14550).
(4) dUMP <=> dTMP. dUMP + 5,10-Methylenetetrahydrofolate <=> Dihydrofolate + dTMP (R02101, EC 2.1.1.45). Catalysed by thymidylate synthase: JQN73_03765.
(5) dTMP <=> dTDP. ATP + dTMP <=> ADP + dTDP (R02094, EC 2.7.4.9). Catalysed by dTMP kinase: JQN73_00915.
(6) dTDP <=> dTTP. ATP + dTDP <=> ADP + dTTP (R02093, EC 2.7.4.6). Catalysed by nucleoside-diphosphate kinase: ndk.

Adenine ribonucleotide degradation, AMP => Urate (module M00958, complete in this genome)
(1) AMP <=> IMP. Reaction R00181. No gene is listed for this step.
(2) IMP <=> Inosine. IMP + H2O <=> Inosine + Orthophosphate (R01126, EC 3.1.3.5). Catalysed by 5'-nucleotidase: JQN73_12545; 5'/3'-nucleotidase: surE (JQN73_01525).
(3) From the substrate of step 1: AMP <=> Adenosine. AMP + H2O <=> Adenosine + Orthophosphate (R00183, EC 3.1.3.5). Catalysed by 5'-nucleotidase: JQN73_12545; 5'/3'-nucleotidase: surE.
(4) Adenosine <=> Inosine. Adenosine + H2O <=> Inosine + Ammonia (R01560, EC 3.5.4.4). Catalysed by purine-nucleoside/S-methyl-5'-thioadenosine phosphorylase / adenosine deaminase: pgeF (JQN73_00450).
(5) Inosine <=> Hypoxanthine. Inosine + Orthophosphate <=> Hypoxanthine + alpha-D-Ribose 1-phosphate (R01863, EC 2.4.2.1). Catalysed by purine-nucleoside/S-methyl-5'-thioadenosine phosphorylase / adenosine deaminase: pgeF; purine/pyrimidine-nucleoside phosphorylase: JQN73_14780.
(6) Hypoxanthine <=> Xanthine. Hypoxanthine + NAD+ + H2O <=> Xanthine + NADH + H+ (R01768, EC 1.17.1.4). Catalysed by xanthine dehydrogenase YagR molybdenum-binding subunit: JQN73_20415; xanthine dehydrogenase YagS FAD-binding subunit: JQN73_20410; xanthine dehydrogenase small subunit: xdhA (JQN73_07715); xanthine dehydrogenase large subunit: xdhB (JQN73_07710); xanthine dehydrogenase YagT iron-sulfur-binding subunit: JQN73_20405.
(7) Xanthine <=> Urate. Xanthine + NAD+ + H2O <=> Urate + NADH + H+ (R02103, EC 1.17.1.4). Catalysed by xanthine dehydrogenase YagR molybdenum-binding subunit: JQN73_20415; xanthine dehydrogenase YagS FAD-binding subunit: JQN73_20410; xanthine dehydrogenase small subunit: xdhA; xanthine dehydrogenase large subunit: xdhB; xanthine dehydrogenase YagT iron-sulfur-binding subunit: JQN73_20405.

Guanine ribonucleotide biosynthesis, IMP => GDP,GTP (module M00050, complete in this genome)
(1) IMP <=> Xanthosine 5'-phosphate. IMP + NAD+ + H2O <=> Xanthosine 5'-phosphate + NADH + H+ (R01130, EC 1.1.1.205). Catalysed by IMP dehydrogenase: guaB (JQN73_18035).
(2) Xanthosine 5'-phosphate <=> GMP. ATP + Xanthosine 5'-phosphate + Ammonia <=> AMP + Diphosphate + GMP (R01230, EC 6.3.5.2). Catalysed by GMP synthase (glutamine-hydrolysing): guaA (JQN73_18040). Alternatively: ATP + Xanthosine 5'-phosphate + L-Glutamine + H2O <=> AMP + Diphosphate + GMP + L-Glutamate (R01231, EC 6.3.5.2). Catalysed by GMP synthase (glutamine-hydrolysing): guaA.
(3) GMP <=> GDP. ATP + GMP <=> ADP + GDP (R00332, EC 2.7.4.8). Catalysed by guanylate kinase: gmk (JQN73_00990).
(4) GDP <=> GTP. ATP + GDP <=> ADP + GTP (R00330, EC 2.7.4.6). Catalysed by nucleoside-diphosphate kinase: ndk.

Pyrimidine ribonucleotide biosynthesis, UMP => UDP/UTP,CDP/CTP (module M00052, complete in this genome)
(1) UMP <=> UDP. ATP + UMP <=> ADP + UDP (R00158, EC 2.7.4.22). Catalysed by uridylate kinase: JQN73_17925.
(2) UDP <=> UTP. ATP + UDP <=> ADP + UTP (R00156, EC 2.7.4.6). Catalysed by nucleoside-diphosphate kinase: ndk.
(3) UTP <=> CTP. ATP + UTP + Ammonia <=> ADP + Orthophosphate + CTP (R00571, EC 6.3.4.2). Catalysed by CTP synthase: JQN73_15495. Alternatively: ATP + UTP + L-Glutamine + H2O <=> ADP + Orthophosphate + CTP + L-Glutamate (R00573, EC 6.3.4.2). Catalysed by CTP synthase: JQN73_15495.
(4) CTP <=> CDP. ATP + CDP <=> ADP + CTP (R00570, EC 2.7.4.6). Catalysed by nucleoside-diphosphate kinase: ndk.

Tyrosine degradation, tyrosine => homogentisate (module M00044, complete in this genome)
(1) L-Tyrosine <=> 3-(4-Hydroxyphenyl)pyruvate. L-Tyrosine + 2-Oxoglutarate <=> 3-(4-Hydroxyphenyl)pyruvate + L-Glutamate (R00734, EC 2.6.1.57, 2.6.1.9). Catalysed by histidinol-phosphate aminotransferase: JQN73_05500, JQN73_09170; aromatic-amino-acid transaminase: JQN73_17025.
(2) 3-(4-Hydroxyphenyl)pyruvate <=> Homogentisate. 3-(4-Hydroxyphenyl)pyruvate + Oxygen <=> Homogentisate + CO2 (R02521, EC 1.13.11.27). Catalysed by 4-hydroxyphenylpyruvate dioxygenase: hppD (JQN73_06985), JQN73_20795.
(3) Homogentisate <=> 4-Maleylacetoacetate. Homogentisate + Oxygen <=> 4-Maleylacetoacetate (R02519, EC 1.13.11.5). Catalysed by homogentisate 1,2-dioxygenase: JQN73_14985.
(4) 4-Maleylacetoacetate <=> 4-Fumarylacetoacetate (R03181, EC 5.2.1.2). Catalysed by maleylacetoacetate isomerase: maiA (JQN73_14255).
(5) 4-Fumarylacetoacetate <=> Acetoacetate + Fumarate. Acetoacetate + Fumarate <=> 4-Fumarylacetoacetate + H2O (R01364, EC 3.7.1.2). Catalysed by fumarylacetoacetase: fahA (JQN73_14990).

NAD biosynthesis, aspartate => quinolinate => NAD (module M00115, complete in this genome)
(1) L-Aspartate <=> Iminoaspartate. L-Aspartate + Oxygen <=> Iminoaspartate + Hydrogen peroxide (R00481, EC 1.4.3.16). Catalysed by L-aspartate oxidase: nadB (JQN73_21960).
(2) Iminoaspartate <=> Quinolinate. Quinolinate + 2 H2O + Orthophosphate <=> Iminoaspartate + Glycerone phosphate (R04292, EC 2.5.1.72). Catalysed by quinolinate synthase: nadA (JQN73_21970).
(3) Quinolinate <=> Nicotinate D-ribonucleotide. Nicotinate D-ribonucleotide + Diphosphate + CO2 <=> Quinolinate + 5-Phospho-alpha-D-ribose 1-diphosphate (R03348, EC 2.4.2.19). Catalysed by nicotinate-nucleotide pyrophosphorylase (carboxylating): JQN73_21965.
(4) Nicotinate D-ribonucleotide <=> Deamino-NAD+. ATP + Nicotinate D-ribonucleotide <=> Diphosphate + Deamino-NAD+ (R03005, EC 2.7.7.18). Catalysed by nicotinate-nucleotide adenylyltransferase: JQN73_04810.
(5) Deamino-NAD+ <=> NAD+. ATP + Deamino-NAD+ + L-Glutamine + H2O <=> AMP + Diphosphate + NAD+ + L-Glutamate (R00257, EC 6.3.5.1). Catalysed by NAD+ synthase (glutamine-hydrolysing): JQN73_00150.

Pantothenate biosynthesis, valine/L-aspartate => pantothenate (module M00119, complete in this genome)
(1) L-Valine <=> 3-Methyl-2-oxobutanoic acid. Reaction R01214 (JQN73_05790), as in step 5 of module M00019.
(2) 3-Methyl-2-oxobutanoic acid <=> 2-Dehydropantoate. 5,10-Methylenetetrahydrofolate + 3-Methyl-2-oxobutanoic acid + H2O <=> Tetrahydrofolate + 2-Dehydropantoate (R01226, EC 2.1.2.11). Catalysed by 3-methyl-2-oxobutanoate hydroxymethyltransferase: panB (JQN73_10835).
(3) 2-Dehydropantoate <=> (R)-Pantoate. (R)-Pantoate + NADP+ <=> 2-Dehydropantoate + NADPH + H+ (R02472, EC 1.1.1.169). Catalysed by 2-dehydropantoate 2-reductase: JQN73_16290, JQN73_18375.
(4) New starting compound: L-Aspartate <=> beta-Alanine. L-Aspartate <=> beta-Alanine + CO2 (R00489, EC 4.1.1.11). Catalysed by aspartate 1-decarboxylase: JQN73_13230.
(5) (R)-Pantoate + beta-Alanine <=> Pantothenate. ATP + (R)-Pantoate + beta-Alanine <=> AMP + Diphosphate + Pantothenate (R02473, EC 6.3.2.1). Catalysed by pantoate--beta-alanine ligase: JQN73_13985.

Coenzyme A biosynthesis, pantothenate => CoA (module M00120, complete in this genome)
(1) Pantothenate <=> D-4'-Phosphopantothenate. ATP + Pantothenate <=> ADP + D-4'-Phosphopantothenate (R03018, EC 2.7.1.33). Catalysed by type III pantothenate kinase: JQN73_07885.
(2) D-4'-Phosphopantothenate <=> (R)-4'-Phosphopantothenoyl-L-cysteine. CTP + D-4'-Phosphopantothenate + L-Cysteine <=> CMP + Diphosphate + (R)-4'-Phosphopantothenoyl-L-cysteine (R04231, EC 6.3.2.5). Catalysed by phosphopantothenoylcysteine decarboxylase / phosphopantothenate---cysteine ligase: coaBC (JQN73_14555).
(3) (R)-4'-Phosphopantothenoyl-L-cysteine <=> Pantetheine 4'-phosphate. (R)-4'-Phosphopantothenoyl-L-cysteine <=> Pantetheine 4'-phosphate + CO2 (R03269, EC 4.1.1.36). Catalysed by phosphopantothenoylcysteine decarboxylase / phosphopantothenate---cysteine ligase: coaBC.
(4) Pantetheine 4'-phosphate <=> Dephospho-CoA. ATP + Pantetheine 4'-phosphate <=> Diphosphate + Dephospho-CoA (R03035, EC 2.7.7.3). Catalysed by pantetheine-phosphate adenylyltransferase: coaD (JQN73_05880).
(5) Dephospho-CoA <=> CoA. ATP + Dephospho-CoA <=> ADP + CoA (R00130, EC 2.7.1.24). Catalysed by dephospho-CoA kinase: JQN73_06500.

Biotin biosynthesis, pimeloyl-ACP/CoA => biotin (module M00123, complete in this genome)
(1) Pimeloyl-[acyl-carrier protein] <=> 8-Amino-7-oxononanoate. Pimeloyl-[acyl-carrier protein] + L-Alanine <=> 8-Amino-7-oxononanoate + Acyl-carrier protein + CO2 (R10124, EC 2.3.1.47). Catalysed by 8-amino-7-oxononanoate synthase: bioF (JQN73_09085).
(2) New starting compound: Pimeloyl-CoA <=> 8-Amino-7-oxononanoate. Pimeloyl-CoA + L-Alanine <=> 8-Amino-7-oxononanoate + CoA + CO2 (R03210, EC 2.3.1.47). Catalysed by 8-amino-7-oxononanoate synthase: bioF.
(3) 8-Amino-7-oxononanoate <=> 7,8-Diaminononanoate. S-Adenosyl-L-methionine + 8-Amino-7-oxononanoate <=> S-Adenosyl-4-methylthio-2-oxobutanoate + 7,8-Diaminononanoate (R03231, EC 2.6.1.62). Catalysed by adenosylmethionine---8-amino-7-oxononanoate aminotransferase: JQN73_09090.
(4) 7,8-Diaminononanoate <=> Dethiobiotin. ATP + 7,8-Diaminononanoate + CO2 <=> ADP + Orthophosphate + Dethiobiotin (R03182, EC 6.3.3.3). Catalysed by dethiobiotin synthetase: bioD (JQN73_09095).
(5) Dethiobiotin <=> Biotin. Dethiobiotin + Sulfur donor + 2 S-Adenosyl-L-methionine + 2 e- + 2 H+ <=> Biotin + 2 L-Methionine + 2 5'-Deoxyadenosine (R01078, EC 2.8.1.6). Catalysed by biotin synthase: bioB (JQN73_09100).

Galactonate degradation, De Ley-Doudoroff pathway, galactonate => glycerate-3P (module M00552, complete in this genome)
(1) D-Galactonate <=> 2-Dehydro-3-deoxy-D-galactonate. D-Galactonate <=> 2-Dehydro-3-deoxy-D-galactonate + H2O (R03033, EC 4.2.1.6). Catalysed by galactonate dehydratase: dgoD (JQN73_06815).
(2) 2-Dehydro-3-deoxy-D-galactonate <=> 2-Dehydro-3-deoxy-6-phospho-D-galactonate. ATP + 2-Dehydro-3-deoxy-D-galactonate <=> ADP + 2-Dehydro-3-deoxy-6-phospho-D-galactonate (R03387, EC 2.7.1.58). Catalysed by 2-dehydro-3-deoxygalactonokinase: JQN73_06805.
(3) 2-Dehydro-3-deoxy-6-phospho-D-galactonate <=> D-Glyceraldehyde 3-phosphate. 2-Dehydro-3-deoxy-6-phospho-D-galactonate <=> Pyruvate + D-Glyceraldehyde 3-phosphate (R01064, EC 4.1.2.21). Catalysed by 2-dehydro-3-deoxyphosphogalactonate aldolase: JQN73_06810.
(4) D-Glyceraldehyde 3-phosphate <=> 3-Phospho-D-glyceroyl phosphate. Reaction R01061 (gap), as in step 6 of module M00001.
(5) 3-Phospho-D-glyceroyl phosphate <=> 3-Phospho-D-glycerate. Reaction R01512 (JQN73_05785), as in step 7 of module M00001.

Galacturonate degradation, bacteria, galacturonate => pyruvate + glyceraldehyde-3P (module M00631, complete in this genome)
(1) D-Galacturonate <=> D-Tagaturonate (R01983, EC 5.3.1.12). Catalysed by glucuronate isomerase: uxaC (JQN73_08240).
(2) D-Tagaturonate <=> D-Altronate. D-Altronate + NAD+ <=> D-Tagaturonate + NADH + H+ (R02555, EC 1.1.1.58). Catalysed by tagaturonate reductase: JQN73_08250.
(3) D-Altronate <=> 2-Dehydro-3-deoxy-D-gluconate. D-Altronate <=> 2-Dehydro-3-deoxy-D-gluconate + H2O (R01540, EC 4.2.1.7). Catalysed by altronate hydrolase: JQN73_08245.
(4) 2-Dehydro-3-deoxy-D-gluconate <=> 2-Dehydro-3-deoxy-6-phospho-D-gluconate. ATP + 2-Dehydro-3-deoxy-D-gluconate <=> ADP + 2-Dehydro-3-deoxy-6-phospho-D-gluconate (R01541, EC 2.7.1.45). Catalysed by 2-dehydro-3-deoxygluconokinase: JQN73_08220.
(5) 2-Dehydro-3-deoxy-6-phospho-D-gluconate <=> Pyruvate + D-Glyceraldehyde 3-phosphate. 2-Dehydro-3-deoxy-6-phospho-D-gluconate <=> D-Glyceraldehyde 3-phosphate + Pyruvate (R05605, EC 4.1.2.14). Catalysed by 2-dehydro-3-deoxyphosphogluconate aldolase / (4S)-4-hydroxy-2-oxoglutarate aldolase: eda (JQN73_02825).

Molybdenum cofactor biosynthesis, GTP => molybdenum cofactor (module M00880, complete in this genome)
(1) GTP <=> (8S)-3',8-Cyclo-7,8-dihydroguanosine 5'-triphosphate. GTP + S-Adenosyl-L-methionine + Reduced acceptor <=> (8S)-3',8-Cyclo-7,8-dihydroguanosine 5'-triphosphate + 5'-Deoxyadenosine + L-Methionine + Acceptor (R09394, EC 4.1.99.22). Catalysed by GTP 3',8-cyclase: moaA (JQN73_03545).
(2) (8S)-3',8-Cyclo-7,8-dihydroguanosine 5'-triphosphate <=> Precursor Z. (8S)-3',8-Cyclo-7,8-dihydroguanosine 5'-triphosphate + H2O <=> Precursor Z + Diphosphate (R11372, EC 4.6.1.17). Catalysed by cyclic pyranopterin monophosphate synthase: moaC (JQN73_05820).
(3) Precursor Z <=> Molybdopterin. Precursor Z + 2 Thiocarboxy-[sulfur-carrier protein] <=> Molybdopterin + 2 Sulfur-carrier protein (R09395, EC 2.8.1.12). Catalysed by molybdopterin synthase catalytic subunit: moaE (JQN73_00955).
(4) Molybdopterin <=> Adenylated molybdopterin. ATP + Molybdopterin <=> Diphosphate + Adenylated molybdopterin (R09726, EC 2.7.7.75). Catalysed by molybdopterin adenylyltransferase: mog (JQN73_03720).
(5) Adenylated molybdopterin <=> Molybdoenzyme molybdenum cofactor. Adenylated molybdopterin + Molybdate <=> Molybdoenzyme molybdenum cofactor + AMP + H2O (R09735, EC 2.10.1.1). Catalysed by molybdopterin molybdotransferase: JQN73_00970, JQN73_03555.

Adenine ribonucleotide biosynthesis, IMP => ADP,ATP (module M00049, complete in this genome)
(1) IMP <=> N6-(1,2-Dicarboxyethyl)-AMP. GTP + IMP + L-Aspartate <=> GDP + Orthophosphate + N6-(1,2-Dicarboxyethyl)-AMP (R01135, EC 6.3.4.4). Catalysed by adenylosuccinate synthase: JQN73_01425.
